Lipoic acid metabolism in Corynebacterium diphtheriae (strain INCA 402)
Subsystem of Path2Models BMID000000141834, a genome-scale metabolic model of Corynebacterium diphtheriae (strain INCA 402). It holds 4 reactions and 2 genes.
The model assigns no subsystems; reactions are grouped by the KEGG pathway of their KEGG reaction, so a group may be only a fragment of its pathway. Arrows are two-way because the pipeline did not curate directions.

1. protein N6-(octanoyl)lysine:sulfur sulfurtransferase (MNXR60506_i), EC 2.8.1.8
   2 5'-deoxyadenosine + 2 L-methionine zwitterion + a [lipoyl-carrier protein] N6-lipoyl-L-lysine <=> 2 S-adenosyl-L-methionine + Protein N6-(octanoyl)lysine + 2 a sulfur acceptor  (intracellular)
   Genes: CDB402_1544

2. octanoyl-[acp]:protein N6-octanoyltransferase (MNXR48828_i), EC 2.3.1.181
   apoprotein + octanoyl-[acyl-carrier protein] <=> Protein N6-(octanoyl)lysine + holo-[acyl-carrier protein]  (intracellular)
   Genes: CDB402_1543

3. lipoyl-[acp]:protein N6-lipoyltransferase (MNXR60508_i), EC 2.3.1.181
   holo-[acyl-carrier protein] + a [lipoyl-carrier protein] N6-lipoyl-L-lysine <=> Lipoyl-[acp] + apoprotein  (intracellular)
   Genes: CDB402_1543

4. octanoyl-[acp]:sulfur sulfurtransferase (MNXR60507_i), EC 2.8.1.8
   2 5'-deoxyadenosine + 2 L-methionine zwitterion + Lipoyl-[acp] <=> 2 S-adenosyl-L-methionine + 2 a sulfur acceptor + octanoyl-[acyl-carrier protein]  (intracellular)
   Genes: CDB402_1544

Genes: CDB402_1544, CDB402_1543